MegaModel for ASV00099;seqs=297837;samples=574 from 1 members (ModelSEED/MicrobiomeNotebooks): Tyrosine, Tryptophan, and Phenylalanine Metabolism
Organism: Dorea longicatena DSM 13814
13 reactions and 17 genes.
The model file names no subsystems; reactions are grouped by the subsystem or pathway that their identifiers have in BiGG, VMH, KEGG or MetaCyc, so a group may be only a fragment of its pathway.

- D-Erythrose 4-phosphate + H2O + Phosphoenolpyruvate => 2-Dehydro-3-deoxy-D-arabino-heptonate 7-phosphate + phosphate in the cytosol. 3-deoxy-D-arabino-heptulosonate 7-phosphate synthetase (EC 4.1.2.15), encoded by 411462.6.peg.2527 and 411462.6.peg.2706.
- 2-Dehydro-3-deoxy-D-arabino-heptonate 7-phosphate => 3-Dehydroquinate + phosphate in the cytosol. 3-dehydroquinate synthase (EC 4.2.3.4), encoded by 411462.6.peg.2528.
- 3-Dehydroquinate => 3-Dehydroshikimate + H2O in the cytosol. 3-dehydroquinate dehydratase, irreversible (EC 4.2.1.10), encoded by 411462.6.peg.634.
- 3-Dehydroshikimate + H+ + NADPH <=> Shikimate + NADP+ in the cytosol. shikimate dehydrogenase (EC 1.1.1.25), encoded by 411462.6.peg.633 and 411462.6.peg.637.
- ATP + Shikimate => ADP + H+ + Shikimate 5-phosphate in the cytosol. shikimate kinase (EC 2.7.1.71), encoded by 411462.6.2485_1.peg or 411462.6.936_10_1.peg.
- Shikimate 5-phosphate + Phosphoenolpyruvate <=> 5-O-(1-Carboxyvinyl)-3-phosphoshikimate + phosphate in the cytosol. 3-phosphoshikimate 1-carboxyvinyltransferase (EC 2.5.1.19), encoded by 411462.6.219.peg.
- 5-O-(1-Carboxyvinyl)-3-phosphoshikimate => chorismate + phosphate in the cytosol. chorismate synthase (EC 4.2.3.5), encoded by 411462.6.657_9.peg.
- chorismate => Prephenate in the cytosol. chorismate mutase (EC 5.4.99.5), encoded by 411462.6.624_10_13.peg or 411462.6.936_10_1.peg.
- NAD+ + Prephenate => 3-(4-hydroxyphenyl)pyruvate + CO2 + NADH in the cytosol. prephenate dehydrogenase (EC 1.3.1.12), encoded by 411462.6.218_15.peg.
- 2-Oxoglutarate + L-tyrosine <=> 3-(4-hydroxyphenyl)pyruvate + L-glutamate in the cytosol. Tyrosine Transaminase (EC 2.6.1.1, 2.6.1.5, 2.6.1.57, 2.6.1.9), encoded by 411462.6.2197_21.peg or 411462.6.2513_21.peg or 411462.6.2708_20.peg or 411462.6.2709_16_21.peg or 411462.6.2709_16_21.peg.
- 2-Oxoglutarate + L-phenylalanine <=> keto-phenylpyruvate + L-glutamate in the cytosol. Phenylalanine Transaminase (EC 2.6.1.1, 2.6.1.42, 2.6.1.5, 2.6.1.57, 2.6.1.58, 2.6.1.9), encoded by 411462.6.2197_21.peg or 411462.6.2513_21.peg or 411462.6.2708_20.peg or 411462.6.2709_16_21.peg or 411462.6.2709_16_21.peg.
- NADP+ + Prephenate => 3-(4-hydroxyphenyl)pyruvate + CO2 + NADPH in the cytosol. PrephenateNADP+ oxidoreductase(decarboxylating) (EC 1.3.1.13), encoded by 411462.6.peg.218.
- H+ + Prephenate => CO2 + H2O + keto-phenylpyruvate in the cytosol. prephenate dehydratase (EC 4.2.1.51), encoded by 411462.6.624_10_13.peg.